A KEGG organism pathway
Organism: Helicobacter pylori Lithuania75 (Prokaryotes > Bacteria > Campylobacterota > Helicobacter)
Projected from a reference pathway through KEGG orthologs, so not all of it need apply to this organism.

[Reactions]
  Ammonia => L-Glutamine. ATP + L-Glutamate + Ammonia <=> ADP + Orthophosphate + L-Glutamine (R00253, EC 6.3.1.2). Catalysed by glutamine synthetase: HPLT_02535.
  L-Glutamine => Carbamoyl phosphate. 2 ATP + L-Glutamine + HCO3- + H2O <=> 2 ADP + Orthophosphate + L-Glutamate + Carbamoyl phosphate (R00575, EC 6.3.5.5). Catalysed by carbamoyl-phosphate synthase large subunit: carB (HPLT_04670); carbamoyl-phosphate synthase small subunit: HPLT_06190.
  L-Arginine => L-Ornithine + Urea. L-Arginine + H2O <=> L-Ornithine + Urea (R00551, EC 3.5.3.1). Catalysed by arginase: HPLT_07845.
  L-Glutamate <=> Ammonia. L-Glutamate + NADP+ + H2O <=> 2-Oxoglutarate + Ammonia + NADPH + H+ (R00248, EC 1.4.1.4). Catalysed by glutamate dehydrogenase (NADP+): HPLT_05315.
  L-Glutamine => Ammonia. L-Glutamine + H2O <=> L-Glutamate + Ammonia (R00256, EC 6.3.5.5). Catalysed by carbamoyl-phosphate synthase large subunit: carB; carbamoyl-phosphate synthase small subunit: HPLT_06190.
  Urea => Ammonia + HCO3-. Urea + 2 H2O <=> HCO3- + 2 Ammonia (R13420, EC 3.5.1.5). Catalysed by urease subunit alpha: ureB (HPLT_00395); urease subunit gamma/beta: HPLT_00400.
  2-Oxoglutarate => L-Glutamate. L-Aspartate + 2-Oxoglutarate <=> Oxaloacetate + L-Glutamate (R00355, EC 2.6.1.1). Catalysed by aspartate aminotransferase: HPLT_03350.

This pathway is Arginine biosynthesis - Helicobacter pylori Lithuania75.
KEGG pathway hph00220
Class: Metabolism > Amino acid metabolism
